Lipopolysaccharide Biosynthesis / Recycling in an organism or community that the file does not name
Subsystem of NT5051 (franciscozorrilla/melanie_screen_GEMs), a genome-scale metabolic model of an organism or community that the file does not name. It holds 62 reactions and 28 genes.
The model file names no subsystems; reactions are grouped by the subsystem or pathway that their identifiers have in BiGG, VMH, KEGG or MetaCyc, so a group may be only a fragment of its pathway.

- Undecaprenyl-diphospho N-acetylglucosamine-N-acetylmannosaminuronate-N-acetamido-4,6-dideoxy-D-galactose [cytosol] → Undecaprenyl-diphospho N-acetylglucosamine-N-acetylmannosaminuronate-N-acetamido-4,6-dideoxy-D-galactose [periplasm]. Enterobacterial common antigen transferase (flippase, cytoplasm to periplasm), encoded by NZ_JAHOKL010000007_1_70.
- 2 Undecaprenyl-diphospho N-acetylglucosamine-N-acetylmannosaminuronate-N-acetamido-4,6-dideoxy-D-galactose → (enterobacterial common antigen)x2 undecaprenyl-diphosphate + H+ + Undecaprenyl diphosphate in the periplasm. Enterobacterial common antigen polymerase (periplasm), no gene assigned.
- (enterobacterial common antigen)x2 undecaprenyl-diphosphate + Undecaprenyl-diphospho N-acetylglucosamine-N-acetylmannosaminuronate-N-acetamido-4,6-dideoxy-D-galactose → (enterobacterial common antigen)x3 undecaprenyl-diphosphate + H+ + Undecaprenyl diphosphate in the periplasm. Enterobacterial common antigen polymerase (periplasm), no gene assigned.
- (enterobacterial common antigen)x3 undecaprenyl-diphosphate + Undecaprenyl-diphospho N-acetylglucosamine-N-acetylmannosaminuronate-N-acetamido-4,6-dideoxy-D-galactose → (enterobacterial common antigen)x4 undecaprenyl-diphosphate + H+ + Undecaprenyl diphosphate in the periplasm. Enterobacterial common antigen polymerase (periplasm), no gene assigned.
- Core oligosaccharide lipid A + (enterobacterial common antigen)x4 undecaprenyl-diphosphate → (enterobacterial common antigen)x4 core oligosaccharide lipid A + H+ + Undecaprenyl diphosphate in the periplasm. Enterobacterial common antigen (x4) O-antigen ligase (periplasm), no gene assigned.
- ATP [cytosol] + H2O [cytosol] + (enterobacterial common antigen)x4 core oligosaccharide lipid A [periplasm] → ADP [cytosol] + H+ [cytosol] + Phosphate [cytosol] + (enterobacterial common antigen)x4 core oligosaccharide lipid A [extracellular space]. Enterobacterial common antigen (x4) core oligosaccharide lipid A transport via ABC system (periplasm to extracellular), encoded by NZ_JAHOKL010000014_1_61.
- ATP [cytosol] + H2O [cytosol] + KDO(2)-lipid IV(A) [periplasm] → ADP [cytosol] + H+ [cytosol] + Phosphate [cytosol] + KDO(2)-lipid IV(A) [extracellular space]. KDO(2)-lipid IV A transport via ABC system (periplasm to extracellular), encoded by NZ_JAHOKL010000014_1_61 or (NZ_JAHOKL010000002_1_10 and NZ_JAHOKL010000010_1_96 and NZ_JAHOKL010000014_1_61).
- D-Arabinose 5-phosphate + H2O + Phosphoenolpyruvate → 3-Deoxy-D-manno-octulosonate 8-phosphate + Phosphate in the cytosol. 3-deoxy -D-manno-octulosonic -acid 8-phosphate synthase (EC 2.5.1.55), encoded by NZ_JAHOKL010000001_1_463.
- H2O + 3-Deoxy-D-manno-octulosonate 8-phosphate → 3-Deoxy-D-manno-2-octulosonate + Phosphate in the cytosol. 3-deoxy-manno-octulosonate-8-phosphatase (EC 3.1.3.45), encoded by NZ_JAHOKL010000003_1_177 or NZ_JAHOKL010000011_1_84.
- CTP + 3-Deoxy-D-manno-2-octulosonate → CMP-3-deoxy-D-manno-octulosonate + Diphosphate in the cytosol. 3-deoxy-manno-octulosonate cytidylyltransferase (EC 2.7.7.38), encoded by NZ_JAHOKL010000010_1_24.
- CMP-3-deoxy-D-manno-octulosonate + 2,3,2'3'-Tetrakis(beta-hydroxymyristoyl)-D-glucosaminyl-1,6-beta-D-glucosamine 1,4'-bisphosphate → CMP + H+ + KDO-lipid IV(A) in the cytosol. 3-deoxy-D-manno-octulosonic acid transferase (EC 2.4.99.12), encoded by NZ_JAHOKL010000003_1_76.
- CMP-3-deoxy-D-manno-octulosonate + KDO-lipid IV(A) → CMP + H+ + KDO(2)-lipid IV(A) in the cytosol. 3-deoxy-D-manno-octulosonic acid transferase (EC 2.4.99.13), encoded by NZ_JAHOKL010000003_1_76.
- Dodecanoyl-ACP (n-C12:0ACP) + KDO(2)-lipid IV(A) → Acyl carrier protein + KDO(2)-lipid IV(A) with laurate in the cytosol. Endotoxin Synthesis (lauroyl transferase) (EC 2.3.1.241), encoded by NZ_JAHOKL010000006_1_83.
- (R)-3-Hydroxytetradecanoyl-[acyl-carrier protein] + UDP-N-acetyl-D-glucosamine ⇌ Acyl carrier protein + UDP-3-O-(3-hydroxytetradecanoyl)-N-acetylglucosamine in the cytosol. UDP-N-acetylglucosamine acyltransferase (EC 2.3.1.129), encoded by NZ_JAHOKL010000002_1_338 or NZ_JAHOKL010000002_1_354 or NZ_JAHOKL010000009_1_45 or (NZ_JAHOKL010000002_1_338 and NZ_JAHOKL010000002_1_354).
- H2O + UDP-3-O-(3-hydroxytetradecanoyl)-N-acetylglucosamine → Acetate + UDP-3-O-(3-hydroxytetradecanoyl)-D-glucosamine in the cytosol. UDP-3-O-acetylglucosamine deacetylase (EC 3.5.1.108), encoded by NZ_JAHOKL010000009_1_44.
- (R)-3-Hydroxytetradecanoyl-[acyl-carrier protein] + UDP-3-O-(3-hydroxytetradecanoyl)-D-glucosamine → Acyl carrier protein + H+ + UDP-2,3-bis(3-hydroxytetradecanoyl)glucosamine in the cytosol. UDP-3-O-(3-hydroxymyristoyl)glucosamine acyltransferase (EC 2.3.1.191), encoded by NZ_JAHOKL010000009_1_43.
- 2,3-Bis(3-hydroxytetradecanoyl)-beta-D-glucosaminyl 1-phosphate + UDP-2,3-bis(3-hydroxytetradecanoyl)glucosamine → H+ + Lipid A Disaccharide + UDP in the cytosol. Lipid A disaccaride synthase (EC 2.4.1.182), encoded by NZ_JAHOKL010000005_1_68.
- ATP + Lipid A Disaccharide → ADP + H+ + 2,3,2'3'-Tetrakis(beta-hydroxymyristoyl)-D-glucosaminyl-1,6-beta-D-glucosamine 1,4'-bisphosphate in the cytosol. Tetraacyldisaccharide 4'kinase (EC 2.7.1.130), encoded by NZ_JAHOKL010000019_1_16.
- H2O + UDP-2,3-bis(3-hydroxytetradecanoyl)glucosamine → 2 H+ + 2,3-Bis(3-hydroxytetradecanoyl)-beta-D-glucosaminyl 1-phosphate + UMP in the cytosol. UDP-sugar hydrolase (EC 3.6.1.54), encoded by NZ_JAHOKL010000002_1_173.
- KDO(2)-lipid IV(A) with laurate + Myristoyl-ACP (n-C14:0ACP) → Acyl carrier protein + KDO(2)-lipid (A) in the cytosol. Endotoxin Synthesis (myristoyl transferase) (EC 2.3.1.243), no gene assigned.
- ADP-L-glycero-D-manno-heptose + KDO(2)-lipid (A) → ADP + H+ + Heptosyl-kdo2-lipidA in the cytosol. Heptosyltransferase I (LPS core synthesis) (EC 2.4), no gene assigned.
- ADP-L-glycero-D-manno-heptose + Heptosyl-kdo2-lipidA → ADP + H+ + Heptosyl-heptosyl-kdo2-lipidA in the cytosol. Heptosyltransferase II (LPS core synthesis) (EC 2), no gene assigned.
- ATP + Heptosyl-heptosyl-kdo2-lipidA → ADP + H+ + Phospho-heptosyl-heptosyl-kdo2-lipidA in the cytosol. LPS heptose kinase I (LPS core synthesis), no gene assigned.
- ADP-L-glycero-D-manno-heptose + Phospho-heptosyl-heptosyl-kdo2-lipidA → ADP + H+ + Heptosyl-phospho-heptosyl-heptosyl-kdo2-lipidA in the cytosol. Heptosyltransferase III (LPS core synthesis), no gene assigned.
- ATP + Heptosyl-phospho-heptosyl-heptosyl-kdo2-lipidA → ADP + H+ + Phospho-heptosyl-phospho-heptosyl-heptosyl-kdo2-lipidA in the cytosol. LPS heptose kinase II (LPS core synthesis), no gene assigned.
- CMP-3-deoxy-D-manno-octulosonate + Phospho-heptosyl-phospho-heptosyl-heptosyl-kdo2-lipidA → CMP + H+ + Kdo-phospho-heptosyl-phospho-heptosyl-heptosyl-kdo2-lipidA in the cytosol. 3-deoxy-D-manno-octulosonic acid transferase III (LPS core biosynthesis), no gene assigned.
- DTDP-L-rhamnose + Kdo-phospho-heptosyl-phospho-heptosyl-heptosyl-kdo2-lipidA → DTDP + H+ + Inner core oligosaccharide lipid A (E coli) in the cytosol. Rhamnosyltransferase I (LPS core biosynthesis), encoded by NZ_JAHOKL010000013_1_81.
- Inner core oligosaccharide lipid A (E coli) + UDPglucose → Glucosyl-inner core oligosaccharide lipid A + H+ + UDP in the cytosol. Glucosyltransferase I (LPS core synthesis), no gene assigned.
- Glucosyl-inner core oligosaccharide lipid A + UDPglucose → Galactosyl-glucosyl-inner core oligosaccharide lipid A + H+ + UDP in the cytosol. Galactosyltransferase I (LPS core synthesis), encoded by NZ_JAHOKL010000006_1_7.
- Galactosyl-glucosyl-inner core oligosaccharide lipid A + UDPglucose → Glucosyl-galactosyl-glucosyl-inner core oligosaccharide lipid A + H+ + UDP in the cytosol. Glucosyltransferase II (LPS core synthesis), encoded by NZ_JAHOKL010000002_1_324 or NZ_JAHOKL010000002_1_326.
- Glucosyl-galactosyl-glucosyl-inner core oligosaccharide lipid A + UDPglucose → Glucosyl-glucosyl-galactosyl-glucosyl-inner core oligosaccharide lipid A + H+ + UDP in the cytosol. Glucosyltransferase III (LPS core synthesis), encoded by NZ_JAHOKL010000002_1_326.
- ADP-L-glycero-D-manno-heptose + Glucosyl-glucosyl-galactosyl-glucosyl-inner core oligosaccharide lipid A → ADP + Core oligosaccharide lipid A + H+ in the cytosol. Heptosyltransferase IV (LPS core synthesis) (EC 2.4.1.56), no gene assigned.
- ATP [cytosol] + Core oligosaccharide lipid A [cytosol] + H2O [cytosol] → ADP [cytosol] + H+ [cytosol] + Phosphate [cytosol] + Core oligosaccharide lipid A [periplasm]. Core oligosaccharide lipid A transport via ABC system (periplasm), encoded by NZ_JAHOKL010000007_1_138.
- Core oligosaccharide lipid A + (O16 antigen)x4 undecaprenyl diphosphate → H+ + (O16 antigen)x4 core oligosaccharide lipid A + Undecaprenyl diphosphate in the periplasm. O16 anitgen (x4) ligase (periplasm), no gene assigned.
- ATP [cytosol] + H2O [cytosol] + (O16 antigen)x4 core oligosaccharide lipid A [periplasm] → ADP [cytosol] + H+ [cytosol] + Phosphate [cytosol] + (O16 antigen)x4 core oligosaccharide lipid A [extracellular space]. O16 antigen (x4) core oligosaccharide lipid A transport via ABC system (periplasm to extracellular), encoded by NZ_JAHOKL010000014_1_61.
- ATP [cytosol] + H2O [cytosol] + KDO(2)-lipid (A) [cytosol] → ADP [cytosol] + H+ [cytosol] + Phosphate [cytosol] + KDO(2)-lipid (A) [periplasm]. Lipid A transport via ABC system (periplasm), encoded by NZ_JAHOKL010000002_1_321 or NZ_JAHOKL010000007_1_138.
- ATP [cytosol] + H2O [cytosol] + KDO(2)-lipid (A) [periplasm] → ADP [cytosol] + H+ [cytosol] + Phosphate [cytosol] + KDO(2)-lipid (A) [extracellular space]. Lipid A transport via ABC system (periplasm to extracellular), encoded by NZ_JAHOKL010000014_1_61 or (NZ_JAHOKL010000002_1_10 and NZ_JAHOKL010000010_1_96 and NZ_JAHOKL010000014_1_61).
- KDO(2)-lipid (A) + Phosphatidylethanolamine (dihexadec-9enoyl, n-C16:1) → 1,2-Diacyl-sn-glycerol (dihexadec-9-enoyl, n-C16:1) + Phosphoethanolamine KDO(2)-lipid (A) in the periplasm. Phosphoethanolamine transferase (c-C16:1), encoded by NZ_JAHOKL010000010_1_78.
- ATP [cytosol] + H2O [cytosol] + Phosphoethanolamine KDO(2)-lipid (A) [periplasm] → ADP [cytosol] + H+ [cytosol] + Phosphate [cytosol] + Phosphoethanolamine KDO(2)-lipid (A) [extracellular space]. Phosphoethanolamine lipid A transport via ABC system (periplasm to extracellular), encoded by NZ_JAHOKL010000014_1_61.
- KDO(2)-lipid (A) + Phosphatidylethanolamine (dioctadec-11-enoyl, n-C18:1) → 1,2-Diacyl-sn-glycerol (dioctadec-11-enoyl, n-C18:1) + Phosphoethanolamine KDO(2)-lipid (A) in the periplasm. Phosphoethanolamine transferase (c-C16:1), encoded by NZ_JAHOKL010000010_1_78.
- Cis-hexadec-9-enoyl-[acyl-carrier protein] (n-C16:1) + KDO(2)-lipid IV(A) → Acyl carrier protein + KDO(2)-lipid IV(A) with palmitoleoyl in the cytosol. Endotoxin Synthesis (palmitoleoyl ACP), no gene assigned.
- KDO(2)-lipid IV(A) with palmitoleoyl + Myristoyl-ACP (n-C14:0ACP) → Acyl carrier protein + Cold adapted KDO(2)-lipid (A) in the cytosol. Endotoxin Synthesis (myristoyl transferase), no gene assigned.
- ATP [cytosol] + H2O [cytosol] + Cold adapted KDO(2)-lipid (A) [cytosol] → ADP [cytosol] + H+ [cytosol] + Phosphate [cytosol] + Cold adapted KDO(2)-lipid (A) [periplasm]. Lipid (cold) A transport via ABC system (periplasm), encoded by NZ_JAHOKL010000007_1_138.
- ATP [cytosol] + H2O [cytosol] + Cold adapted KDO(2)-lipid (A) [periplasm] → ADP [cytosol] + H+ [cytosol] + Phosphate [cytosol] + Cold adapted KDO(2)-lipid (A) [extracellular space]. Cold lipid A transport via ABC system (periplasm to extracellular), encoded by NZ_JAHOKL010000014_1_61.
- Acetyl-CoA + Rhamanosyl-N-acetylglucosamyl-undecaprenyl diphosphate → O-acetyl-rhamanosyl-N-acetylglucosamyl-undecaprenyl diphosphate + Coenzyme A in the cytosol. Rhamanosyl-N-acetylglucosamyl-undecaprenyl diphosphate O-acetyltransferase (LPS O16 antigen biosynthesis), encoded by NZ_JAHOKL010000018_1_27.
- O-acetyl-rhamanosyl-N-acetylglucosamyl-undecaprenyl diphosphate + UDPglucose → Glucosyl-O-acetyl-rhamanosyl-N-acetylglucosamyl-undecaprenyl diphosphate + H+ + UDP in the cytosol. Glucosyltransferase I (LPS O16 antigen biosynthesis), encoded by NZ_JAHOKL010000001_1_40.
- Glucosyl-O-acetyl-rhamanosyl-N-acetylglucosamyl-undecaprenyl diphosphate + UDP-D-galacto-1,4-furanose → Galactofuranosyl-glucosyl-O-acetyl-rhamanosyl-N-acetylglucosamyl-undecaprenyl diphosphate + H+ + UDP in the cytosol. Galactofuranosyltransferase (LPS O16 antigen biosynthesis), no gene assigned.
- Galactofuranosyl-glucosyl-O-acetyl-rhamanosyl-N-acetylglucosamyl-undecaprenyl diphosphate + UDPglucose → H+ + O16 antigen undecaprenyl diphosphate + UDP in the cytosol. Glucosyltransferase II (LPS O16 antigen biosynthesis), no gene assigned.
- O16 antigen undecaprenyl diphosphate [cytosol] → O16 antigen undecaprenyl diphosphate [periplasm]. O16 antigen (flippase, cytoplasm to periplasm), no gene assigned.
- 2 O16 antigen undecaprenyl diphosphate → H+ + (O16 antigen)x2 undecaprenyl diphosphate + Undecaprenyl diphosphate in the periplasm. O16 antigen polymerase (periplasm), no gene assigned.
- (O16 antigen)x2 undecaprenyl diphosphate + O16 antigen undecaprenyl diphosphate → H+ + (O16 antigen)x3 undecaprenyl diphosphate + Undecaprenyl diphosphate in the periplasm. O16 antigen polymerase (periplasm), no gene assigned.
- (O16 antigen)x3 undecaprenyl diphosphate + O16 antigen undecaprenyl diphosphate → H+ + (O16 antigen)x4 undecaprenyl diphosphate + Undecaprenyl diphosphate in the periplasm. O16 antigen polymerase (periplasm), no gene assigned.
- Sedoheptulose 7-phosphate → D-Glycero-D-manno-heptose 7-phosphate in the cytosol. Sedoheptulose 7-phosphate isomerase (EC 5.3.1.28), no gene assigned.
- ATP + D-Glycero-D-manno-heptose 7-phosphate → ADP + D-Glycero-D-manno-heptose 1,7-bisphosphate + H+ in the cytosol. D-glycero-D-manno-heptose 7-phosphate kinase, no gene assigned.
- D-Glycero-D-manno-heptose 1,7-bisphosphate + H2O → D-Glycero-D-manno-heptose 1-phosphate + Phosphate in the cytosol. D-glycero-D-manno-heptose 1,7-bisphosphate phosphatase, no gene assigned.
- ATP + D-Glycero-D-manno-heptose 1-phosphate + H+ → ADP-D-glycero-D-manno-heptose + Diphosphate in the cytosol. D-glycero-D-manno-hepose 1-phosphate adenyltransferase (EC 2.7.7.70), no gene assigned.
- ADP-D-glycero-D-manno-heptose → ADP-L-glycero-D-manno-heptose in the cytosol. ADP-D-glycero-D-manno-heptose epimerase (EC 5.1.3.20), encoded by NZ_JAHOKL010000003_1_235.
- Undecaprenyl phosphate [periplasm] → Undecaprenyl phosphate [cytosol]. Undecaprenyl phosphate transport (cytoplasm to periplasm), no gene assigned.
- Undecaprenyl phosphate + UDPgalactose → UMP + Undecaprenyl-diphosphate-galactose in the cytosol. Galactosyltransferase LPS O antigen biosynthesis, no gene assigned.
- DTDP-L-rhamnose + Undecaprenyl-diphosphate-galactose → DTDP + H+ + Undecaprenyl-diphosphate-galactose-rhamnose in the cytosol. Rhamnosyl transferase LPS O antigen biosynthesis, no gene assigned.
- GDP-D-mannose + Undecaprenyl-diphosphate-galactose-rhamnose → GDP + H+ + Undecaprenyl-diphosphate-galactose-rhamnose-mannose in the cytosol. Mannosyl transferase LPS O antigen biosynthesis, no gene assigned.
- Undecaprenyl-diphosphate-galactose-rhamnose-mannose + CDP-abequose → CDP + H+ + Undecaprenyl diphosphate galactose-rhamnose-mannose-abequose in the cytosol. Abequosyl transferase LPS O antigen biosynthesis, no gene assigned.